Path2Models BMID000000141056: Penicillin and cephalosporin biosynthesis
Organism: Xylella fastidiosa (strain Temecula1 / ATCC 700964)
2 reactions and 2 genes.
The model assigns no subsystems; reactions are grouped by the KEGG pathway of their KEGG reaction, so a group may be only a fragment of its pathway. Arrows are two-way because the pipeline did not curate directions.

1. Penicillin hydrolase, EC 3.5.2.6
   H2O + penicillin <-> penicilloic acid  (intracellular)
   Genes: PD1157
   KEGG R06363

2. (7R)-7-(4-carboxybutanamido)cephalosporanate amidohydrolase, EC 3.5.1.93
   H2O + (7R)-7-(4-carboxylatobutanamido)cephalosporanate <-> glutarate(2-) + (7R)-7-aminocephalosporanate  (intracellular)
   Genes: MetaCyc_GIX4_315_MONOMER
   KEGG R07402

Genes: PD1157, MetaCyc_GIX4_315_MONOMER